One subsystem of 742767.3 (emmamglass/ProbioticsAndWomensHealth), a genome-scale metabolic model of Dysgonomonas mossii DSM 22836: 6 reactions and 14 genes.
The model file names no subsystems; reactions are grouped by the subsystem or pathway that their identifiers have in BiGG, VMH, KEGG or MetaCyc, so a group may be only a fragment of its pathway.
The model names genes by KEGG entries, such as psac:PSM36_1243. These are probably homologs, not this organism's own genes.

- scyllo-Inositol + NAD ⇌ 2-Inosose + NADH + H+ in the cytosol. Scyllo-Inositol:Nad+ Oxidoreductase (EC 1.1.1.-, 1.1.1.370), encoded by psac:PSM36_1243.
- NADP + scyllo-Inositol ⇌ NADPH + H+ + 2-Inosose in the cytosol. scyllo-inositol:NADP+ oxidoreductase (EC 1.1.1.-, 1.1.1.371), encoded by spir:CWM47_13930 or pdi:BDI_0314 or salj:SMD11_4343 or tes:BW730_00710 or lsg:lse_2145.
- 2-Inosose → DKDI + H2O in the cytosol. 2,4,6/3,5-Pentahydroxycyclohexanone hydro-lyase (EC 4.2.1.44), encoded by add:HUW48_22575 or pmuc:ING2E5A_1063.
- (+)-chiro-inositol + NAD ⇌ (2R,3R,4S,5S,6R)-2,3,4,5,6-pentahydroxycyclohexanone + NADH + H+ in the cytosol. D-Chiro-Inositol:Nad+ Oxidoreductase (EC 1.1.1.18, 1.1.1.369), encoded by pdi:BDI_1154 or run:DR864_20120 or agd:FRZ59_07460 or plh:VT85_08435 or gmr:GmarT_35790.
- Inositol 1-phosphate + H2O → Phosphate + L-Inositol in the cytosol. 1D-myo-Inositol 1-phosphate phosphohydrolase (EC 3.1.3.25), encoded by bth:BT_2801.
- Inositol 4-phosphate + H2O → Phosphate + L-Inositol in the cytosol. 1D-myo-Inositol 4-phosphate phosphohydrolase (EC 3.1.3.25), encoded by bth:BT_2801.

Subsystem: Inositol phosphate metabolism